L-arginine biosynthesis III (via N-acetyl-L-citrulline) in an organism or community that the file does not name
Subsystem of C_beijerinckii_791 (DriesClose/Validation-PaRMMoSaHN), a genome-scale metabolic model of an organism or community that the file does not name. It holds 8 reactions and 9 genes.

1. hydrogen-carbonate:L-glutamine amido-ligase (ADP-forming, carbamate-phosphorylating), EC 6.3.5.5, 2.7.2.9
   H2O + 2 ATP + L-Glutamine + H2CO3 => Phosphate + 2 H+ + 2 ADP + L-Glutamate + Carbamoylphosphate  (cytosol)
   Genes: HFBJIN_00190 and HFBJIN_00195

2. Acetyl-CoA:L-glutamate N-acetyltransferase, EC 2.3.1.1
   L-Glutamate + Acetyl-CoA => H+ + CoA + N-Acetyl-L-glutamate  (cytosol)
   Genes: HFBJIN_22975

3. ATP:N-acetyl-L-glutamate 5-phosphotransferase, EC 2.7.2.8
   ATP + N-Acetyl-L-glutamate <=> ADP + n-acetylglutamyl-phosphate  (cytosol)
   Genes: HFBJIN_22980

4. N-acetyl-L-glutamate-5-semialdehyde:NADP+ 5-oxidoreductase (phosphrylating), EC 1.2.1.38
   Phosphate + NADP + 2-Acetamido-5-oxopentanoate <=> H+ + NADPH + n-acetylglutamyl-phosphate  (cytosol)
   Genes: HFBJIN_22970

5. N2-Acetyl-L-ornithine:2-oxoglutarate aminotransferase, EC 2.6.1.11, 2.6.1.69
   2-Oxoglutarate + N-Acetylornithine <=> L-Glutamate + 2-Acetamido-5-oxopentanoate  (cytosol)
   Genes: HFBJIN_10025 or HFBJIN_22985

6. L-Citrulline:L-aspartate ligase (AMP-forming), EC 6.3.4.5
   ATP + L-Aspartate + Citrulline => PPi + 2 H+ + AMP + L-Argininosuccinate  (cytosol)
   Genes: HFBJIN_22960

7. 2-(Nomega-L-arginino)succinate arginine-lyase (fumarate-forming), EC 4.3.2.1
   L-Argininosuccinate <=> Fumarate + L-Arginine  (cytosol)
   Genes: HFBJIN_22965

8. rxn07456, EC 6.3.5.5, 2.7.2.9
   NH3 + 2 ATP + H2CO3 => Phosphate + 2 H+ + 2 ADP + Carbamoylphosphate  (cytosol)
   Genes: HFBJIN_00190 and HFBJIN_00195

Genes: HFBJIN_22975, HFBJIN_00190, HFBJIN_00195, HFBJIN_22965, HFBJIN_22960, HFBJIN_10025, HFBJIN_22985, HFBJIN_22980, HFBJIN_22970